Phenylalanine, tyrosine and tryptophan biosynthesis in Bifidobacterium breve DSM 20213 = JCM 1192
Subsystem of KBase model GCF_001025175.1, a genome-scale metabolic model of Bifidobacterium breve DSM 20213 = JCM 1192. It holds 19 reactions and 15 genes.
The model file names no subsystems; reactions are grouped by the subsystem or pathway that their identifiers have in BiGG, VMH, KEGG or MetaCyc, so a group may be only a fragment of its pathway.

- NADP + Pretyrosine => NADPH + CO2 + L-Tyrosine in the cytosol. L-arogenate:NADP+ oxidoreductase (EC 1.3.1.78, 1.3.1.79), encoded by BBBR_RS06140. KEGG R00733.
- ATP + Shikimate <=> ADP + H+ + 3-phosphoshikimate in the cytosol. ATP:shikimate 3-phosphotransferase (EC 2.7.1.71), encoded by BBBR_RS04360. KEGG R02412.
- Phosphoenolpyruvate + 3-phosphoshikimate <=> Phosphate + 5-O--1-Carboxyvinyl-3-phosphoshikimate in the cytosol. Phosphoenolpyruvate:3-phosphoshikimate 5-O-(1-carboxyvinyl)-transferase (EC 2.5.1.19), encoded by aroA. KEGG R03460.
- 5-O--1-Carboxyvinyl-3-phosphoshikimate => Phosphate + Chorismate in the cytosol. 5-O-(1-Carboxyvinyl)-3-phosphoshikimate phosphate-lyase (chorismate-forming) (EC 4.2.3.5), encoded by aroC. KEGG R01714.
- L-Glutamine + Chorismate => Pyruvate + L-Glutamate + H+ + Anthranilate in the cytosol. Chorismate pyruvate-lyase (amino-accepting) (EC 4.1.3.27), encoded by BBBR_RS00265 and trpE. KEGG R00986.
- Anthranilate + PRPP => PPi + H+ + N-5-phosphoribosyl-anthranilate in the cytosol. N-(5-Phospho-D-ribosyl)anthranilate:pyrophosphate phosphoribosyl-transferase (EC 2.4.2.18), encoded by trpD. KEGG R01073.
- N-5-phosphoribosyl-anthranilate => 1-(2-carboxyphenylamino)-1-deoxyribulose 5-phosphate in the cytosol. N-(5-Phospho-beta-D-ribosyl)anthranilate ketol-isomerase (EC 5.3.1.24), no gene assigned. KEGG R03509.
- H+ + 1-(2-carboxyphenylamino)-1-deoxyribulose 5-phosphate => H2O + CO2 + Indoleglycerol phosphate in the cytosol. 1-(2-Carboxyphenylamino)-1-deoxy-D-ribulose-5-phosphate carboxy-lyase(cyclizing) (EC 4.1.1.48), no gene assigned. KEGG R03508.
- Indoleglycerol phosphate <=> Glyceraldehyde3-phosphate + indol in the cytosol. (1S,2R)-1-C-(indol-3-yl)glycerol 3-phosphate D-glyceraldehyde-3-phosphate-lyase (EC 4.1.2.8, 4.2.1.20), encoded by BBBR_RS05040 and trpA. KEGG R02340.
- L-Serine + indol => H2O + L-Tryptophan in the cytosol. L-serine hydro-lyase (adding indole; L-tryptophan-forming) (EC 4.2.1.122, 4.2.1.20), encoded by BBBR_RS05040 and trpA. KEGG R00674.
- NH3 + Chorismate => H2O + Pyruvate + H+ + Anthranilate in the cytosol. chorismate pyruvate-lyase (amino-accepting; anthranilate-forming) (EC 4.1.3.27), encoded by BBBR_RS00265 and trpE. KEGG R00985.
- Chorismate => Prephenate in the cytosol. Chorismate pyruvatemutase (EC 5.4.99.5), no gene assigned. KEGG R01715.
- H+ + Prephenate => H2O + CO2 + Phenylpyruvate in the cytosol. prephenate hydro-lyase (decarboxylating; phenylpyruvate-forming) (EC 4.2.1.51, 4.2.1.91), encoded by BBBR_RS06145. KEGG R01373.
- Oxaloacetate + Pretyrosine <=> L-Aspartate + Prephenate in the cytosol. L-arogenate:2-oxoglutarate aminotransferase (EC 2.6.1.57, 2.6.1.78), encoded by BBBR_RS04725. KEGG R01731.
- NADP + Shikimate <=> NADPH + H+ + 3-Dehydroshikimate in the cytosol. Shikimate:NADP+ 3-oxidoreductase (EC 1.1.1.25, 1.1.1.282), encoded by BBBR_RS04740. KEGG R02413.
- H2O + Phosphoenolpyruvate + D-Erythrose4-phosphate => Phosphate + DAHP in the cytosol. Phosphoenolpyruvate:D-erythrose-4-phosphate C-(1-carboxyvinyl)transferase (phosphate hydrolysing, 2-carboxy-2-oxoethyl-forming) (EC 2.5.1.54, 4.1.2.15), encoded by BBBR_RS08655 and BBBR_RS08650. KEGG R01826.
- DAHP => Phosphate + 5-Dehydroquinate in the cytosol. 2-Dehydro-3-deoxy-D-arabino-heptonate 7-phosphate phosphate-lyase (cyclyzing) (EC 4.2.3.4), encoded by BBBR_RS04360. KEGG R03083.
- 5-Dehydroquinate => H2O + 3-Dehydroshikimate in the cytosol. 3-Dehydroquinate hydro-lyase (EC 4.2.1.10), encoded by aroQ. KEGG R03084.
- NAD + Pretyrosine => NADH + CO2 + L-Tyrosine in the cytosol. L-arogenate:NAD+ oxidoreductase (EC 1.3.1.43, 1.3.1.79), encoded by BBBR_RS06140. KEGG R00732.

Genes: BBBR_RS05040, trpA, BBBR_RS06140, BBBR_RS04360, BBBR_RS00265, trpE, BBBR_RS04740, BBBR_RS06145, aroC, BBBR_RS04725, trpD, aroA, aroQ, BBBR_RS08655, BBBR_RS08650